Aromatic Compounds Degradation, B Ketoadipate pathway in an organism or community that the file does not name
Subsystem of SRR9222262.asm1 (Gibbons-Lab/2021_microbiome_course_data), a genome-scale metabolic model of an organism or community that the file does not name. It holds 6 reactions and 1 gene.
The model file names no subsystems; reactions are grouped by the subsystem or pathway that their identifiers have in BiGG, VMH, KEGG or MetaCyc, so a group may be only a fragment of its pathway.

1. Dehydroshikimate dehydratase, EC 4.2.1.118
   3-Dehydroshikimate => 3,4-Dihydroxybenzoate + H2O  (cytosol)
   Genes: k141_25_4

2. Protocatechuate 3 4 dioxygenase, EC 1.13.11.3
   3,4-Dihydroxybenzoate + O2 => Cis,cis-Butadiene-1,2,4-tricarboxylate + 2 H+  (cytosol)

3. 3 carboxy cis cis muconate cycloisomerase, EC 5.5.1.2
   Cis,cis-Butadiene-1,2,4-tricarboxylate + H+ => 4-Carboxymuconolactone  (cytosol)

4. 4-CARBOXYMUCONOLACTONE-DECARBOXYLASE-RXN, EC 4.1.1.44
   4-Carboxymuconolactone + H+ => 5-Oxo-4,5-dihydrofuran-2-acetate + CO2  (cytosol)

5. 3-oxoadipate enol-lactone hydrolase, EC 3.1.1.24
   5-Oxo-4,5-dihydrofuran-2-acetate + H2O => 3-Oxoadipate + H+  (cytosol)

6. 3-oxoadipate CoA-transferase, EC 2.8.3.6
   3-Oxoadipate + Succinyl-CoA => 3-Oxoadipyl-CoA + Succinate  (cytosol)